bigg_universe (cdanielmachado/carveme): Reactions with no subsystem (part 4 of 5)
Organism: an organism or community that the file does not name
960 reactions.

545. diphosphoethanolamine lipid IVa transport via vector periplasm to extracellular (14DENLIPIDAt1ex)
   1' 4' bisphosphoethanolamin lipidIVa C72H138N4O29P4 + Periplasmic lipid A binding protein ⇌ 1' 4' bisphosphoethanolamin lipidIVa C72H138N4O29P4  (periplasm)

546. phosphoethanolamine Lipid A periplasm transport via vector periplasm to extracellular (ENLIPAt1ex)
   Periplasmic lipid A binding protein + Phosphoethanolamine KDO(2)-lipid (A) ⇌ Phosphoethanolamine KDO 2 lipid A C112H202N3O42P3  (periplasm)

547. F4H2O
   2 Coenzyme ferredoxin 420-2 (reduced) + O2 ⇌ 2 Coenzyme ferredoxin 420-2 (oxidized) + 2 H2O  (cytosol)

548. FACOAE181 (FACOAE181_cho)
   H2O + Octadecenoyl-CoA (n-C18:1CoA) ⇌ CoA + H+ + Octadecenoate (n-C18:1)  (mitochondria)

549. Lignoceric acid activation (FACOAL240i)
   ATP + CoA + Lignoceric acid or tetracosanoicacid C24:0 ⇌ AMP + Lignocericyl coenzyme A + Diphosphate  (cytosol)

550. Sphingosine N-acyltransferase (DSAT_lignocoa)
   Lignocericyl coenzyme A + Sphinganine ⇌ CoA + N-(tetracosanoyl)-sphinganine + H+  (cytosol)

551. Dihydroceramide desaturase(plasmodiumfalciparum) (DHCRD1pf_18_0_24_0)
   N-(tetracosanoyl)-sphinganine + NADP+ ⇌ N-(tetracosanoyl)-sphing-4-enine + H+ + NADPH  (cytosol)

552. UGCG 18 1 24 0 (UGCG_18_1_24_0)
   N-(tetracosanoyl)-sphing-4-enine + UDPglucose ⇌ N-(tetracosanoyl)-1- -glucosyl-sphing-4-enine + H+ + UDP  (cytosol)

553. Flavodoxin reductase (NADPH) (FLDR), EC 1.19.1.1
   Flavodoxin (oxidized) - obsolete + H+ + NADPH ⇌ Flavodoxin (reduced) - obsolete + NADP+  (cytosol)

554. FRDNPRr NAD (FRDNPRr_NAD)
   Ferredoxin (reduced) 2[4Fe-4S] + NAD+ ⇌ Ferredoxin (oxidized) 2[4Fe-4S] + H+ + NADH  (chloroplast)

555. FRDNPRr NADP (FRDNPRr_NADP)
   Ferredoxin (reduced) 2[4Fe-4S] + NADP+ ⇌ Ferredoxin (oxidized) 2[4Fe-4S] + H+ + NADPH  (chloroplast)

556. Fumarate reductase NADH (FRDx)
   Fumarate + H+ + NADH ⇌ NAD+ + Succinate  (cytosol)

557. Aldose 1 epimerase (GALM)
   D-Galactose ⇌ Alpha D galactose  (cytosol)

558. Galactokinase (GALK2)
   Alpha D galactose + ATP ⇌ ADP + Alpha-D-Galactose 1-phosphate + H+  (cytosol)

559. Glucose 1-dehydrogenase (NADPH) (GDH2)
   D-Glucose + NADP+ ⇌ D-Glucono-1,5-lactone + H+ + NADPH  (cytosol)

560. Glycinehydroxymethyltransferase,reversible,apicoplast (GHMT2rc)
   L-Serine + 5,6,7,8-Tetrahydrofolate ⇌ Glycine + H2O + 5,10-Methylenetetrahydrofolate  (chloroplast)

561. glucosyltransferase II  LPS R1 core synthesis (GLCR1TRA2)
   R1 glucosyl glucosyl inner core oligosaccharide lipid A C143H230N2O73P4 + UDPglucose ⇌ R1 glucosyl glucosyl glucosyl inner core oligosaccharide lipid A C149H240N2O78P4 + H+ + UDP  (cytosol)

562. glucosyltransferase II  LPS R1 core synthesis (GLCR1TRB2)
   R1 glucosyl glucosyl inner core oligosaccharide lipid A with laurate C141H226N2O73P4 + UDPglucose ⇌ R1 glucosyl glucosyl glucosyl inner core oligosaccharide lipid A with laurate C147H236N2O78P4 + H+ + UDP  (cytosol)

563. glucosyltransferase I LPS core synthesis (GLCTRA1)
   R1 inner core oligosaccharide lipid A E coli C131H210N2O63P4 + UDPglucose ⇌ R1 glucosyl inner core oligosaccharide lipid A C137H220N2O68P4 + H+ + UDP  (cytosol)

564. glucosyltransferase I LPS core synthesis (GLCTRB1)
   R1 inner core oligosaccharide lipid A E coli with laurate C129H206N2O63P4 + UDPglucose ⇌ R1 glucosyl inner core oligosaccharide lipid A with laurate C135H216N2O68P4 + H+ + UDP  (cytosol)

565. Gp4Ghydrolase,assymetrically (GP4GH1)
   P1,P4-Bis(5'-guanosyl) tetraphosphate + H2O ⇌ GMP + GTP + 2 H+  (cytosol)

566. Glycerol-3-phosphateacyltransferase(C16:0) (GPAM_pf_16_0)
   Glycerol 3-phosphate + Palmitoyl-CoA (n-C16:0CoA) ⇌ Lysophosphatidic acid(plasmodium,C16:0) + CoA  (cytosol)

567. 1-acylglycerol-3-phosphateO-acyl transferase1(C16:0,C18:0) (AGPAT1_16_0_18_5)
   Lysophosphatidic acid(plasmodium,C16:0) + Stearoyl-CoA (n-C18:0CoA) ⇌ CoA + Phosphatidic acid(plasmodium,C16:0,C18:0)  (cytosol)

568. Diacylglycerol Kinase(C16:0,C18:0) (DAGK_16_0_18_0)
   ATP + Diacylglycerol(plasmodium,C16:0,C18:0) ⇌ ADP + H+ + Phosphatidic acid(plasmodium,C16:0,C18:0)  (cytosol)

569. Phosphatidic acid phosphatase(C16:0,C18:0) (PPAP_16_0_18_3)
   H2O + Phosphatidic acid(plasmodium,C16:0,C18:0) ⇌ Diacylglycerol(plasmodium,C16:0,C18:0) + Phosphate  (cytosol)

570. Choline phospho transferase(C16:0,C18:0) (CEPTC_16_0_18_5)
   CDPcholine + Diacylglycerol(plasmodium,C16:0,C18:0) ⇌ CMP + H+ + Phosphatidyl choline(plasmodium,C16:0,C18:0)  (cytosol)

571. Diacylglycerolacyltransferase (DGATpf_16_0_18_0_stcoa)
   Diacylglycerol(plasmodium,C16:0,C18:0) + Stearoyl-CoA (n-C18:0CoA) ⇌ CoA + 1-hexadecanoyl-2,3-dioctadecanoyl-sn-glycerol  (cytosol)

572. Triacylglycerol acyl hydrolase(16:0/18:0/18:0) (TAGAH_pf_16_0_18_0_18_0)
   H2O + 1-hexadecanoyl-2,3-dioctadecanoyl-sn-glycerol ⇌ Diacylglycerol(plasmodium,C16:0,C18:0) + H+ + Octadecanoate (n-C18:0)  (cytosol)

573. 1-acylglycerol-3-phosphateO-acyltransferase 1(C16:0,C20:4) (AGPAT1_16_0_20_5)
   Lysophosphatidic acid(plasmodium,C16:0) + C20:4-CoA ⇌ CoA + Phosphatidic acid(plasmodium,C16:0,C20:4)  (cytosol)

574. Diacylglycerol Kinase(C16:0,C20:4) (DAGK_16_0_20_4)
   ATP + Diacylglycerol(plasmodium,C16:0,C20:4) ⇌ ADP + H+ + Phosphatidic acid(plasmodium,C16:0,C20:4)  (cytosol)

575. Phosphatidic acid phosphatase(C16:0,C20:4) (PPAP_16_0_20_5)
   H2O + Phosphatidic acid(plasmodium,C16:0,C20:4) ⇌ Diacylglycerol(plasmodium,C16:0,C20:4) + Phosphate  (cytosol)

576. Choline phospho transferase(C16:0,C20:4) (CEPTC_16_0_20_5)
   CDPcholine + Diacylglycerol(plasmodium,C16:0,C20:4) ⇌ CMP + H+ + Phosphatidyl choline(plasmodium,C16:0,C20:4)  (cytosol)

577. Glycerol-3-phosphateacyltransferase(C18:0) (GPAM_pf_18_0)
   Glycerol 3-phosphate + Stearoyl-CoA (n-C18:0CoA) ⇌ Lysophosphatidic acid(plasmodium,C18:0) + CoA  (cytosol)

578. 1-acylglycerol-3-phosphate O-acyltransferase 1(C18:0,C20:4) (AGPAT1_18_0_20_5)
   Lysophosphatidic acid(plasmodium,C18:0) + C20:4-CoA ⇌ CoA + Phosphatidic acid(plasmodium,C18:0,C20:4)  (cytosol)

579. Glycerol-3-phosphateacyltransferase(C18:2) (GPAM_pf_18_2)
   Glycerol 3-phosphate + Linoleic coenzyme A ⇌ Lysophosphatidic acid(plasmodium,C18:2) + CoA  (cytosol)

580. Glycerol-3-phosphate acyl transferase(C20:4) (GPAM_pf_20_4)
   C20:4-CoA + Glycerol 3-phosphate ⇌ Lysophosphatidic acid(plasmodium,C20:4) + CoA  (cytosol)

581. 1-acylglycerol-3-phosphateO-acyltransferase 1(C20:4,C20:4) (AGPAT1_20_4_20_5)
   Lysophosphatidic acid(plasmodium,C20:4) + C20:4-CoA ⇌ CoA + Phosphatidic acid(plasmodium,C20:4,C20:4)  (cytosol)

582. Diacylglycerol Kinase(C20:4,C20:4) (DAGK_20_4_20_4)
   ATP + Diacylglycerol(plasmodium,C20:4,C20:4) ⇌ ADP + H+ + Phosphatidic acid(plasmodium,C20:4,C20:4)  (cytosol)

583. Phosphatidic acid phosphatase(C20:4,C20:4) (PPAP_20_4_20_5)
   H2O + Phosphatidic acid(plasmodium,C20:4,C20:4) ⇌ Diacylglycerol(plasmodium,C20:4,C20:4) + Phosphate  (cytosol)

584. GlcN-acylPImannosyltransferase(dol11manp),endoplasmicreticulum(lumpedreaction) (GPIMT11er)
   4 Dolichylphosphate(11subunits)D-mannose + Glucosaminyl-acylphosphatidyl inositol(plasmodium,C18:0,C18:1,inositol-C16:0) ⇌ 4 Dolichol(11subunits)phosphate + 4 H+ + Tetramannosyl-glucosaminyl-acylphosphatidyl inositol(plasmodium,C18:0,C18:1,C16:0)  (endoplasmic reticulum)

585. GlcN-acylPImannosyltransferase(dol12manp),endoplasmicreticulum(lumpedreaction) (GPIMT12er)
   4 Dolichylphosphate(12subunits)D-mannose + Glucosaminyl-acylphosphatidyl inositol(plasmodium,C18:0,C18:1,inositol-C16:0) ⇌ 4 Dolichol(12subunits)phosphate + 4 H+ + Tetramannosyl-glucosaminyl-acylphosphatidyl inositol(plasmodium,C18:0,C18:1,C16:0)  (endoplasmic reticulum)

586. H4phosphoethanolaminyltransferase,endoplasmicreticulum (H4ET4er_16_0_16_0)
   Tetramannosyl-glucosaminyl-acylphosphatidyl inositol(plasmodium,C18:0,C18:1,C16:0) + Phosphatidyl ethanolamine(plasmodium,C16:0,C16:0) ⇌ Diacylglycerol(plasmodium,C16:0,C16:0) + Mannosyl,phosphoethanolaminyl,trimannosyl-glucosaminyl-acylphosphatidyl inositol(plasmodium,C18:0,C18:1,C16:0)  (endoplasmic reticulum)

587. H4phosphoethanolaminyltransferase,endoplasmicreticulum (H4ET4er_16_0_18_1)
   Tetramannosyl-glucosaminyl-acylphosphatidyl inositol(plasmodium,C18:0,C18:1,C16:0) + Phosphatidyl ethanolamine(plasmodium,C16:0,C18:1) ⇌ Diacylglycerol(plasmodium,C16:0,C18:1) + Mannosyl,phosphoethanolaminyl,trimannosyl-glucosaminyl-acylphosphatidyl inositol(plasmodium,C18:0,C18:1,C16:0)  (endoplasmic reticulum)

588. H4phosphoethanolaminyltransferase,endoplasmicreticulum (H4ET4er_16_0_18_2)
   Tetramannosyl-glucosaminyl-acylphosphatidyl inositol(plasmodium,C18:0,C18:1,C16:0) + Phosphatidyl ethanolamine(plasmodium,C16:0,C18:2) ⇌ Diacylglycerol(plasmodium,C16:0,C18:2) + Mannosyl,phosphoethanolaminyl,trimannosyl-glucosaminyl-acylphosphatidyl inositol(plasmodium,C18:0,C18:1,C16:0)  (endoplasmic reticulum)

589. H4phosphoethanolaminyltransferase,endoplasmicreticulum (H4ET4er_18_1_18_1)
   Tetramannosyl-glucosaminyl-acylphosphatidyl inositol(plasmodium,C18:0,C18:1,C16:0) + Phosphatidyl ethanolamine(plasmodium,C18:1,C18:1) ⇌ Diacylglycerol(plasmodium,C18:1,C18:1) + Mannosyl,phosphoethanolaminyl,trimannosyl-glucosaminyl-acylphosphatidyl inositol(plasmodium,C18:0,C18:1,C16:0)  (endoplasmic reticulum)

590. H4phosphoethanolaminyltransferase,endoplasmicreticulum (H4ET4er_18_1_18_2)
   Tetramannosyl-glucosaminyl-acylphosphatidyl inositol(plasmodium,C18:0,C18:1,C16:0) + Phosphatidyl ethanolamine(plasmodium,C18:1,C18:2) ⇌ Diacylglycerol(plasmodium,C18:1,C18:2) + Mannosyl,phosphoethanolaminyl,trimannosyl-glucosaminyl-acylphosphatidyl inositol(plasmodium,C18:0,C18:1,C16:0)  (endoplasmic reticulum)

591. H4phosphoethanolaminyltransferase,endoplasmicreticulum (H4ET4er_18_2_18_2)
   Tetramannosyl-glucosaminyl-acylphosphatidyl inositol(plasmodium,C18:0,C18:1,C16:0) + Phosphatidyl ethanolamine(plasmodium,C18:2,C18:2) ⇌ Diacylglycerol(plasmodium,C18:2,C18:2) + Mannosyl,phosphoethanolaminyl,trimannosyl-glucosaminyl-acylphosphatidyl inositol(plasmodium,C18:0,C18:1,C16:0)  (endoplasmic reticulum)

592. Geranyl-diphosphate:isopentenyl-diphosphate transtransferase (adding 5 isopentenyl units) (GRDPTT5)
   Geranylgeranyl diphosphate + H+ + 5 Isopentenyl diphosphate ⇌ All-trans-Nonaprenyl diphosphate + 5 Diphosphate  (cytosol)

593. Geranyl-diphosphate transtransferase (adding 7 isopentenyl units) (GRDPTT7)
   Geranyl diphosphate + H+ + 7 Isopentenyl diphosphate ⇌ All-trans-Nonaprenyl diphosphate + 7 Diphosphate  (cytosol)

594. Mannosyltransferase rmn(a1-4)man (GTRMN14MANAB)
   GDP-D-mannose + Cytoplasmic O antigen group O:2 partial repeat unit (1) on undecaprenyl diphosphate carrier ⇌ GDP + H+ + Periplasmic O antigen group O:1 3 19 repeat unit on undecaprenyl diphosphate carrier  (cytosol)

595. Carboxylic acid dissociation, mitochondrial (H2CO3D2m)
   H+ + Bicarbonate ⇌ Carbonic acid  (mitochondria)

596. Carboxylic acid dissociation (H2CO3Dm)
   CO2 + H2O ⇌ Carbonic acid  (mitochondria)

597. HBD1
   Hemoglobin ⇌ 4 HemeBoxidized + Polypeptide  (lysosome)

598. HemozoinSynthase (HMZ)
   8 HemeBoxidized ⇌ Hemozoin  (lysosome)

599. Hydroxybenzoateoctaprenyltransferase,mitochondrial (HBZOPTm)
   4-Hydroxybenzoate + All-trans-Octaprenyl diphosphate ⇌ 3-Octaprenyl-4-hydroxybenzoate + Diphosphate  (mitochondria)

600. Octaprenyl-hydroxybenzoate decarboxylase(mitochondrial) (OPHBDCm)
   3-Octaprenyl-4-hydroxybenzoate + H+ ⇌ 2-Octaprenylphenol + CO2  (mitochondria)

601. 2-Octaprenylphenol hydroxylase(NADH,mitochondrial) (OPHHXxm)
   2-Octaprenylphenol + H+ + NADH + O2 ⇌ 2-Octaprenyl-6-hydroxyphenol + H2O + NAD+  (mitochondria)

602. 2-octaprenyl-6-hydroxyphenol methylase(mitochondrial) (OHPHMm)
   2-Octaprenyl-6-hydroxyphenol + S-Adenosyl-L-methionine ⇌ 2-Octaprenyl-6-methoxyphenol + S-Adenosyl-L-homocysteine + H+  (mitochondria)

603. 2-octaprenyl-6-methoxyphenol hydroxylase(NADH,mitochondrial) (OMPHHXxm)
   2-Octaprenyl-6-methoxyphenol + H+ + NADH + O2 ⇌ 2-Octaprenyl-6-methoxy-1,4-benzoquinol + H2O + NAD+  (mitochondria)

604. 2-Octaprenyl-6-methoxy-benzoquinol methylase,mitochondrial (OMBZLMm)
   2-Octaprenyl-6-methoxy-1,4-benzoquinol + S-Adenosyl-L-methionine ⇌ 2-Octaprenyl-3-methyl-6-methoxy- 1,4-benzoquinol + S-Adenosyl-L-homocysteine + H+  (mitochondria)

605. 2-Octaprenyl-3-methyl-6-methoxy-1,4-benzoquinol hydroxylase(NADH,mitochondrial) (OMMBLHXxm)
   2-Octaprenyl-3-methyl-6-methoxy- 1,4-benzoquinol + H+ + NADH + O2 ⇌ 2-Octaprenyl-3-methyl-5-hydroxy-6-methoxy-1,4-benzoquinol + H2O + NAD+  (mitochondria)

606. 3-Dimethylubiquinonol3-methyltransferase(mitochondrial) (DMQMTm)
   2-Octaprenyl-3-methyl-5-hydroxy-6-methoxy-1,4-benzoquinol + S-Adenosyl-L-methionine ⇌ S-Adenosyl-L-homocysteine + H+ + Ubiquinol-8  (mitochondria)

607. 2-Octaprenyl-3-methyl-6-methoxy-1,4-benzoquinol hydroxylase(NADPH,mitochondrial) (OMMBLHXym)
   2-Octaprenyl-3-methyl-6-methoxy- 1,4-benzoquinol + H+ + NADPH + O2 ⇌ 2-Octaprenyl-3-methyl-5-hydroxy-6-methoxy-1,4-benzoquinol + H2O + NADP+  (mitochondria)

608. 2-octaprenyl-6-methoxyphenol hydroxylase(NADPH,mitochondrial) (OMPHHXym)
   2-Octaprenyl-6-methoxyphenol + H+ + NADPH + O2 ⇌ 2-Octaprenyl-6-methoxy-1,4-benzoquinol + H2O + NADP+  (mitochondria)

609. 2-Octaprenylphenol hydroxylase(NADPH,mitochondrial) (OPHHXym)
   2-Octaprenylphenol + H+ + NADPH + O2 ⇌ 2-Octaprenyl-6-hydroxyphenol + H2O + NADP+  (mitochondria)

610. HCO3 equilibration reaction (HCO3E1)
   CO2 + H2O ⇌  (peroxisome/glyoxysome)

611. HemeOmonooxygenase(NADP),mitochondrial (HEMEOMOym)
   Heme O C49H56FeN4O5 + NADPH + O2 ⇌ H2O + Heme A C49H55FeN4O6 + NADP+  (mitochondria)

612. Histidinol dehydrogenase (HISTDa_1)
   L-Histidinol + NAD+ ⇌ 2 H+ + L-Histidinal + NADH  (cytosol)

613. Histidinal dehydrogenase (HISTDb_1)
   H2O + L-Histidinal + NAD+ ⇌ H+ + L-Histidine + NADH  (cytosol)

614. L-Histidine:4-Aminobutanoate Ligase (AMP-Forming) (r0465_1)
   4-Aminobutanoate + ATP + L-Histidine ⇌ Homocarnosine + AMP + 2 H+ + Diphosphate  (cytosol)

615. Alpha-Aminobutyryl Histidine Hydrolase (r0466_1)
   Homocarnosine + H2O + H+ ⇌ 4-Aminobutanoate + L-Histidine  (cytosol)

616. Hydroxymethylbilane synthase (HMBS_1)
   H2O + 4 Porphobilinogen ⇌ 4 H+ + Hydroxymethylbilane + 4 Ammonia  (cytosol)

617. HMR 5409 (HMR_5409)
   Carbonic acid ⇌ H+ + Bicarbonate  (extracellular space)

618. Carboxylesterase (HMR_8643)
   Cocaine + H2O ⇌ Benzoate + Ecgonine methyl ester + H+  (cytosol)

619. HMR 9561 (HMR_9561)
   Retinyl Palmitate + H2O ⇌ Hexadecanoate (n-C16:0) + All-trans-Retinol  (extracellular space)

620. core oligosaccharide lipid IVa hexadecanoate transferase  n C16 0   extracellular membrane (LIPAHT3ex)
   H+ + Hexadecanoate (n-C16:0) + 2,3,2'3'-Tetrakis(beta-hydroxymyristoyl)-D-glucosaminyl-1,6-beta-D-glucosamine 1,4'-bisphosphate ⇌ H2O + Lipid IVa with palmitoyl C84H156N2O24P2  (extracellular space)

621. GTP:5-Hydroxy-L-Lysine O-Phosphotransferase (HMR_9801)
   GTP + Procollagen 5-hydroxy-L-lysine ⇌ 5-Phosphonooxy-L-Lysine + GDP  (cytosol)

622. 5-Phosphonooxy-L-Lysine Phospho-Lyase (HMR_9807)
   5-Phosphonooxy-L-Lysine + H2O ⇌ L 2 Aminoadipate 6 semialdehyde + Ammonium + Phosphate  (cytosol)

623. HPOXR
   2 Hydrogen peroxide ⇌ 2 H2O + 2 O2  (cytosol)

624. Anteisopentadecanoyl-lipoteichoic acid synthesis (n=24), linked, glucose substituted (IPDLTAS)
   Anteisoheptadecanoyllipoteichoic acid (n=24) + 24 UDPglucose ⇌ Anteisoheptadecanoyllipoteichoic acid (n=24) + 24 UDP  (cytosol)

625. Isopentadecanoyl-lipoteichoic acid synthesis (n=24), linked, glucose substituted (ITDLTAS)
   Isopentadecanoyllipoteichoic acid (n=24) + 24 UDPglucose ⇌ Isopentadecanoyllipoteichoic acid (n=24) + 24 UDP  (cytosol)

626. Isotetradecanoyl-lipoteichoic acid synthesis (n=24), linked, glucose substituted (ITLTAS)
   Isotetradecanoyllipoteichoic acid (n=24) + 24 UDPglucose ⇌ Isotetradecanoyllipoteichoic acid (n=24) + 24 UDP  (cytosol)

627. B-ketoacyl synthetase (Anteiso-C19:0) (KAS19SA)
   2-Methylbutanoyl-CoA + 20 H+ + 7 Malonyl CoA + 14 NADPH ⇌ 7 CO2 + 8 CoA + Fatty Acid (Anteiso-C19:0) + 6 H2O + 14 NADP+  (cytosol)

628. Lipoate-ATP adenylate transferase(mitochondrial) (LIPATPTm)
   ATP + Lipoate ⇌ Lipoyl-AMP + Diphosphate  (mitochondria)

629. Lipoyl-adenylate protein ligase(mitochondrial) (LIPAMPLm)
   Lipoyl-AMP ⇌ AMP + Lipoate (protein bound)  (mitochondria)

630. Lipid IVa periplasm transport via vector periplasm to extracellular (LIPIDAt1ex)
   Periplasmic lipid A binding protein + 2,3,2'3'-Tetrakis(beta-hydroxymyristoyl)-D-glucosaminyl-1,6-beta-D-glucosamine 1,4'-bisphosphate ⇌ 2 3 2'3' Tetrakis beta hydroxymyristoyl D glucosaminyl 1 6 beta D glucosamine 1 4' bisphosphate C68H126N2O23P2  (periplasm)

631. TARTRATE-DEHYDROGENASE-RXN (LTARTDH)
   2-hydroxy-3-oxosuccinate(2-) + H+ + NADH ⇌ NAD+ + L-tartrate  (cytosol)

632. Malolactic enzyme (MALLAC)
   H+ + L-Malate ⇌ CO2 + L-Lactate  (cytosol)

633. Maltohexose glycosidase (MALTHG)
   H2O + Maltohexaose ⇌ D-Glucose + Maltopentose  (cytosol)

634. GLCD
   D-Glucose + NADP+ ⇌ D-Gluconate + NADPH  (cytosol)

635. Amylo-1,6-glucosidase, 4-alpha-glucanotransferase EC:3.2.1.33 (r1392)
   Glycogenin-G7G1 + H2O ⇌ D-Glucose + Glycogen, structure 3 (glycogenin-7[1,4-Glc])  (cytosol)

636. 2C-methyl-D-erythritol 2,4 cyclo diphosphate dehydratase(NADP),apicoplast (MECDPDH2yc)
   2-C-methyl-D-erythritol 2,4-cyclodiphosphate + NADPH ⇌ 1-hydroxy-2-methyl-2-(E)-butenyl 4-diphosphate + H2O + NADP+  (chloroplast)

637. Methyglyoxylate synthase 2(from g3p,apicoplast) (MGSA2c)
   Glyceraldehyde 3-phosphate ⇌ Methylglyoxal + Phosphate  (chloroplast)

638. Lactoyl glutathione lyase(apicoplast) (LGTHLc)
   Reduced glutathione + Methylglyoxal ⇌ (R)-S-Lactoylglutathione  (chloroplast)

639. Hydroxyacylglutathionehydrolase(apicoplast) (GLYOXc)
   H2O + (R)-S-Lactoylglutathione ⇌ Reduced glutathione + H+ + D-Lactate  (chloroplast)

640. Glutaredoxinreductase,apicoplast (GRXRc)
   Glutaredoxin (oxidized) + 2 Reduced glutathione ⇌ Glutaredoxin (reduced) + Oxidized glutathione  (chloroplast)

641. AOPreduction(glutaredoxin,apicoplast) (AOPRc)
   Antioxidant protein(oxidized) + Glutaredoxin (reduced) ⇌ Antioxidant protein(reduced) + Glutaredoxin (oxidized)  (chloroplast)

642. AOPreduction(plasmoredoxin,apicoplast) (AOPR2c)
   Antioxidant protein(oxidized) + Plasmoredoxin,reduced ⇌ Antioxidant protein(reduced) + Plasmoredoxin,oxidized  (chloroplast)

643. Hydrogenperoxidereductase(AOP,apicoplast) (AOPRXc)
   Antioxidant protein(reduced) + Hydrogen peroxide ⇌ Antioxidant protein(oxidized) + 2 H2O  (chloroplast)

644. Plasmoredoxin reductase(Glutathione,apicoplast) (PLRXRc)
   Oxidized glutathione + Plasmoredoxin,reduced ⇌ 2 Reduced glutathione + Plasmoredoxin,oxidized  (chloroplast)

645. Glutathioneperoxidase(apicoplast) (GTHP_api)
   2 Reduced glutathione + Hydrogen peroxide ⇌ Oxidized glutathione + 2 H2O  (chloroplast)

646. Methylglyoxal synthase(apicoplast) (MGSAc)
   Dihydroxyacetone phosphate ⇌ Methylglyoxal + Phosphate  (chloroplast)

647. Inositol-polyphosphate multikinase (MI1456PK)
   ATP + 1D myo Inositol 1 4 5 6 tetrakisphosphate ⇌ ADP + H+ + 1D myo Inositol 1 3 4 5 6 pentakisphosphate  (cytosol)

648. Myristoyl-lipoteichoic acid synthesis (n=24), linked, glucose substituted (MLTAS)
   Myristoyllipoteichoic acid (n=24) + 24 UDPglucose ⇌ Myristoyllipoteichoic acid (n=24) + 24 UDP  (cytosol)

649. 2-methylmaleate hydratase (MMHTASE)
   2-Methylmaleate + H2O ⇌ D-erythro-3-Methylmalate  (cytosol)

650. MOAT3C_2
   CMP-3-deoxy-D-manno-octulosonate + Phospho-heptosyl-phospho-heptosyl-heptosyl-kdo2-lipidA ⇌ CMP + H+ + Inner core oligosaccharide lipid A (E coli)  (cytosol)

651. magnesium-protoporphyrin-IX 13-monomethyl ester,NADPH (MPOMOR2_1)
   H2O + NADP+ + 13(1)-Oxo-magnesium-protoporphyrin IX 13-monomethyl ester ⇌ Divinylprotochlorophyllide + H+ + NADPH  (cytosol)

652. RXNQT-4366 (MSALEST)
   H+ + Methanol + Salicylate ⇌ H2O + Methyl salicylate  (cytosol)

653. NADH peroxidase (NADHPO), EC 1.11.1.1
   Hydrogen peroxide + H+ + NADH ⇌ 2 H2O + NAD+  (cytosol)

654. NADPH-u8m (NADPH_u8m)
   H+ + NADPH + Ubiquinone-8 ⇌ NADP+ + Ubiquinol-8  (mitochondria)

655. NALN6
   2-Amino-3-phosphonopropanoate + N-Acetyl-L-2-amino-6-oxopimelate ⇌ 3-Phosphonopyruvate + N6-Acetyl-LL-2,6-diaminoheptanedioate  (cytosol)

656. N-Methyl tyramine methyl transferase(apicoplast) (NMETMTc)
   S-Adenosyl-L-methionine + N-Methyltyramine ⇌ S-Adenosyl-L-homocysteine + H+ + Hordenine  (chloroplast)

657. NADH oxidase (NOX), EC 1.6.3.1, 1.6.3.3
   H+ + NADH + O2 ⇌ Hydrogen peroxide + NAD+  (cytosol)

658. NADH oxidase H2O forming (NOX2)
   2 H+ + 2 NADH + O2 ⇌ 2 H2O + 2 NAD+  (cytosol)

659. Naphthoate synthase a (NPHSa)
   H+ + O-Succinylbenzoyl-CoA ⇌ 1,4-Dihydroxy-2-naphthoyl-CoA + H2O  (cytosol)

660. Naphthoate synthase b (NPHSb)
   1,4-Dihydroxy-2-naphthoyl-CoA + H2O ⇌ CoA + 1,4-Dihydroxy-2-naphthoate + H+  (cytosol)

661. 1 4 dihydroxy 2 naphthoate octaprenyltransferase (DHNAOT_1)
   1,4-Dihydroxy-2-naphthoate + NAD+ + All-trans-Octaprenyl diphosphate ⇌ 2-Demethylmenaquinone 8 + CO2 + NADH + Diphosphate  (cytosol)

662. 1,4-dihydroxy-2-naphthoate phytyltransferase (DHNAPHT1)
   1,4-Dihydroxy-2-naphthoate + H+ + Phytyl diphosphate ⇌ CO2 + Demethylphylloquinone + Diphosphate  (cytosol)

663. DHNATT
   1,4-Dihydroxy-2-naphthoate + Geranylgeranyl diphosphate + H+ ⇌ 2-Demethylmenaquinone4 + CO2 + Diphosphate  (cytosol)

664. Nitrate reductase(NADPH),mitochondrial (NTRARym)
   H+ + NADPH + Nitrate ⇌ H2O + NADP+ + Nitrite  (mitochondria)

665. Nitrite Reductase(NADH),mitochondrial (NTRIR2xm)
   5 H+ + 3 NADH + Nitrite ⇌ 2 H2O + 3 NAD+ + Ammonium  (mitochondria)

666. O6 antigen polymerase  periplasm (O6AP1pp)
   2 O6 antigen undecaprenyl diphosphate C89H150N2O32P2 ⇌ H+ + O6 antigen x2 undecaprenyl diphosphate C123H210NO54P2 + Undecaprenyl diphosphate  (periplasm)

667. O6 antigen polymerase  periplasm (O6AP2pp)
   O6 antigen x2 undecaprenyl diphosphate C123H210NO54P2 + O6 antigen undecaprenyl diphosphate C89H150N2O32P2 ⇌ H+ + O6 antigen x3 undecaprenyl diphosphate C157H270N2O76P2 + Undecaprenyl diphosphate  (periplasm)

668. O6 antigen polymerase  periplasm (O6AP3pp)
   O6 antigen x3 undecaprenyl diphosphate C157H270N2O76P2 + O6 antigen undecaprenyl diphosphate C89H150N2O32P2 ⇌ H+ + O6 antigen x4 undecaprenyl diphosphate C191H330N2O98P2 + Undecaprenyl diphosphate  (periplasm)

669. O6 anitgen  x4  ligase  periplasm (O6A4Lpp)
   Core oligosaccharide lipid A + O6 antigen x4 undecaprenyl diphosphate C191H330N2O98P2 ⇌ H+ + O6 antigen x4 core oligosaccharide lipid A O225H390N2O120P2 + Undecaprenyl diphosphate  (periplasm)

670. O6 antigen  x4  core oligosaccharide lipid A transport  periplasm to extracellular (O6A4COLIPAt1ex)
   Periplasmic lipid A binding protein + O6 antigen x4 core oligosaccharide lipid A O225H390N2O120P2 ⇌ O6 antigen x4 core oligosaccharide lipid A O225H390N2O120P2  (periplasm)

671. mannosyltransferase I  LPS O6 antigen biosynthesis (O6MANT1)
   GDP-D-mannose + Undecaprenyl diphospho N-acetyl-glucosamine ⇌ GDP + Mannosyl N acetylglucosamyl undecaprenyl diphosphate C69H114NO17P2  (cytosol)

672. mannosyltransferase II  LPS O6 antigen biosynthesis (O6MANT2)
   GDP-D-mannose + Mannosyl N acetylglucosamyl undecaprenyl diphosphate C69H114NO17P2 ⇌ GDP + Mannosyl mannosyl N acetylglucosamyl undecaprenyl diphosphate C75H125NO22P2  (cytosol)

673. galactosyltransferase I  LPS O6 antigen biosynthesis (O6GALT1)
   Mannosyl mannosyl N acetylglucosamyl undecaprenyl diphosphate C75H125NO22P2 + UDP-N-acetyl-D-galactosamine ⇌ N acetylgalactosamyl mannosyl mannosyl N acetylglucosamyl undecaprenyl diphosphate C83H139N2O27P2 + UDP  (cytosol)

674. glucosyltransferase I  LPS O16 antigen biosynthesis (O6GLCT1)
   N acetylgalactosamyl mannosyl mannosyl N acetylglucosamyl undecaprenyl diphosphate C83H139N2O27P2 + UDPglucose ⇌ O6 antigen undecaprenyl diphosphate C89H150N2O32P2 + UDP  (cytosol)

675. Ornithine cyclodeaminase (ORNCD_1)
   L Ornithine ⇌ H+ + Ammonia + L-Proline  (cytosol)

676. OXPTNDH_1
   NAD+ + 5-Oxopentanoate ⇌ Glutarate + NADH  (cytosol)

677. Adenosine tetraphosphate hydrolase (P4AH)
   H2O + Adenosinetetraphosphate ⇌ ATP + H+ + Phosphate  (cytosol)

678. Palmitate CoA ligase (PALMCL)
   ATP + CoA + H+ + Hexadecanoic acid ⇌ AMP + Palmitoyl-CoA + Diphosphate  (cytosol)

679. Pyruvate dehydrogenase(apicoplast) (PDHapi)
   CoA + NAD+ + Pyruvate ⇌ Acetyl-CoA + CO2 + NADH  (chloroplast)

680. Pyrodoxine-5-phosphate synthase a (PDX5PSa)
   NAD+ + O-Phospho-4-hydroxy-L-threonine ⇌ 2-Amino-3-oxo-4-phosphonooxybutyrate + H+ + NADH  (cytosol)

681. Pyrodoxine-5-phosphate synthase b (PDX5PSb)
   2-Amino-3-oxo-4-phosphonooxybutyrate + H+ ⇌ 3-Amino-2-oxopropyl phosphate + CO2  (cytosol)

682. Pyrodoxine-5-phosphate synthase c (PDX5PSc)
   3-Amino-2-oxopropyl phosphate + 1-deoxy-D-xylulose 5-phosphate ⇌ 2 H2O + H+ + Pyridoxine 5'-phosphate + Phosphate  (cytosol)

683. PENAM_1
   H2O + Penicillin G C16H18N2O4S ⇌ 6 Aminopenicillanic acid + H+ + Phenylacetic acid  (periplasm)

684. Phosphoethanolamine methyl transferase(golgi) (PETHMTg)
   3 S-Adenosyl-L-methionine + Ethanolamine phosphate ⇌ 3 S-Adenosyl-L-homocysteine + Choline phosphate + 3 H+  (golgi apparatus)

685. SMPD3pfg 18 1 16 0 (SMPD3pfg_18_1_16_0)
   H2O + N-(hexadecanoyl)-sphing-4-enine-1-phosphocholine ⇌ Choline phosphate + N-(hexadecanoyl)-sphing-4-enine + H+  (golgi apparatus)

686. Sphingomyelin phosphodiesterase 3,neutral membrane(neutral sphingomyelinaseII) (SMPD3pfg_18_1_18_0)
   H2O + N-(octadecanoyl)-sphing-4-enine-1-phosphocholine ⇌ Choline phosphate + N-(octadecanoyl)-sphing-4-enine + H+  (golgi apparatus)

687. Sphingomyelin phosphodiesterase 3,neutral membrane(neutral sphingomyelinaseII) (SMPD3pfg_18_1_24_0)
   H2O + N-(tetracosanoyl)-sphing-4-enine-1-phosphocholine ⇌ Choline phosphate + N-(tetracosanoyl)-sphing-4-enine + H+  (golgi apparatus)

688. Sphingomyelin synthase (SMSg_18_1_24_0_pchol_16_0_16_0)
   N-(tetracosanoyl)-sphing-4-enine + Phosphatidyl choline(plasmodium,C16:0,C16:0) ⇌ Diacylglycerol(plasmodium,C16:0,C16:0) + N-(tetracosanoyl)-sphing-4-enine-1-phosphocholine  (golgi apparatus)

689. SMSg 18 1 16 0 pchol 16 0 16 0 (SMSg_18_1_16_0_pchol_16_0_16_0)
   N-(hexadecanoyl)-sphing-4-enine + Phosphatidyl choline(plasmodium,C16:0,C16:0) ⇌ Diacylglycerol(plasmodium,C16:0,C16:0) + N-(hexadecanoyl)-sphing-4-enine-1-phosphocholine  (golgi apparatus)

690. Sphingomyelin synthase (SMSg_18_1_18_0_pchol_16_0_16_0)
   N-(octadecanoyl)-sphing-4-enine + Phosphatidyl choline(plasmodium,C16:0,C16:0) ⇌ Diacylglycerol(plasmodium,C16:0,C16:0) + N-(octadecanoyl)-sphing-4-enine-1-phosphocholine  (golgi apparatus)

691. Sphingomyelin synthase (SMSg_18_1_18_0_pchol_16_0_18_0)
   N-(octadecanoyl)-sphing-4-enine + Phosphatidyl choline(plasmodium,C16:0,C18:0) ⇌ Diacylglycerol(plasmodium,C16:0,C18:0) + N-(octadecanoyl)-sphing-4-enine-1-phosphocholine  (golgi apparatus)

692. SMSg 18 1 16 0 pchol 16 0 18 0 (SMSg_18_1_16_0_pchol_16_0_18_0)
   N-(hexadecanoyl)-sphing-4-enine + Phosphatidyl choline(plasmodium,C16:0,C18:0) ⇌ Diacylglycerol(plasmodium,C16:0,C18:0) + N-(hexadecanoyl)-sphing-4-enine-1-phosphocholine  (golgi apparatus)

693. Sphingomyelin synthase (SMSg_18_1_24_0_pchol_16_0_18_0)
   N-(tetracosanoyl)-sphing-4-enine + Phosphatidyl choline(plasmodium,C16:0,C18:0) ⇌ Diacylglycerol(plasmodium,C16:0,C18:0) + N-(tetracosanoyl)-sphing-4-enine-1-phosphocholine  (golgi apparatus)

694. Sphingomyelin synthase (SMSg_18_1_24_0_pchol_16_0_18_1)
   N-(tetracosanoyl)-sphing-4-enine + Phosphatidyl choline(plasmodium,C16:0,C18:1) ⇌ Diacylglycerol(plasmodium,C16:0,C18:1) + N-(tetracosanoyl)-sphing-4-enine-1-phosphocholine  (golgi apparatus)

695. SMSg 18 1 16 0 pchol 16 0 18 1 (SMSg_18_1_16_0_pchol_16_0_18_1)
   N-(hexadecanoyl)-sphing-4-enine + Phosphatidyl choline(plasmodium,C16:0,C18:1) ⇌ Diacylglycerol(plasmodium,C16:0,C18:1) + N-(hexadecanoyl)-sphing-4-enine-1-phosphocholine  (golgi apparatus)

696. Sphingomyelin synthase (SMSg_18_1_18_0_pchol_16_0_18_1)
   N-(octadecanoyl)-sphing-4-enine + Phosphatidyl choline(plasmodium,C16:0,C18:1) ⇌ Diacylglycerol(plasmodium,C16:0,C18:1) + N-(octadecanoyl)-sphing-4-enine-1-phosphocholine  (golgi apparatus)

697. Sphingomyelin synthase (SMSg_18_1_18_0_pchol_18_1_18_1)
   N-(octadecanoyl)-sphing-4-enine + Phosphatidyl choline(plasmodium,C18:1,C18:1) ⇌ Diacylglycerol(plasmodium,C18:1,C18:1) + N-(octadecanoyl)-sphing-4-enine-1-phosphocholine  (golgi apparatus)

698. SMSg 18 1 16 0 pchol 18 1 18 1 (SMSg_18_1_16_0_pchol_18_1_18_1)
   N-(hexadecanoyl)-sphing-4-enine + Phosphatidyl choline(plasmodium,C18:1,C18:1) ⇌ Diacylglycerol(plasmodium,C18:1,C18:1) + N-(hexadecanoyl)-sphing-4-enine-1-phosphocholine  (golgi apparatus)

699. Sphingomyelin synthase (SMSg_18_1_24_0_pchol_18_1_18_1)
   N-(tetracosanoyl)-sphing-4-enine + Phosphatidyl choline(plasmodium,C18:1,C18:1) ⇌ Diacylglycerol(plasmodium,C18:1,C18:1) + N-(tetracosanoyl)-sphing-4-enine-1-phosphocholine  (golgi apparatus)

700. Sphingomyelin synthase (SMSg_18_1_24_0_pchol_18_1_18_2)
   N-(tetracosanoyl)-sphing-4-enine + Phosphatidyl choline(plasmodium,C18:1,C18:2) ⇌ Diacylglycerol(plasmodium,C18:1,C18:2) + N-(tetracosanoyl)-sphing-4-enine-1-phosphocholine  (golgi apparatus)

701. SMSg 18 1 16 0 pchol 18 1 18 2 (SMSg_18_1_16_0_pchol_18_1_18_2)
   N-(hexadecanoyl)-sphing-4-enine + Phosphatidyl choline(plasmodium,C18:1,C18:2) ⇌ Diacylglycerol(plasmodium,C18:1,C18:2) + N-(hexadecanoyl)-sphing-4-enine-1-phosphocholine  (golgi apparatus)

702. Sphingomyelin synthase (SMSg_18_1_18_0_pchol_18_1_18_2)
   N-(octadecanoyl)-sphing-4-enine + Phosphatidyl choline(plasmodium,C18:1,C18:2) ⇌ Diacylglycerol(plasmodium,C18:1,C18:2) + N-(octadecanoyl)-sphing-4-enine-1-phosphocholine  (golgi apparatus)

703. Sphingomyelin synthase (SMSg_18_1_18_0_pchol_18_2_18_2)
   N-(octadecanoyl)-sphing-4-enine + Phosphatidyl choline(plasmodium,C18:2,C18:2) ⇌ Diacylglycerol(plasmodium,C18:2,C18:2) + N-(octadecanoyl)-sphing-4-enine-1-phosphocholine  (golgi apparatus)

704. SMSg 18 1 16 0 pchol 18 2 18 2 (SMSg_18_1_16_0_pchol_18_2_18_2)
   N-(hexadecanoyl)-sphing-4-enine + Phosphatidyl choline(plasmodium,C18:2,C18:2) ⇌ Diacylglycerol(plasmodium,C18:2,C18:2) + N-(hexadecanoyl)-sphing-4-enine-1-phosphocholine  (golgi apparatus)

705. Sphingomyelin synthase (SMSg_18_1_24_0_pchol_18_2_18_2)
   N-(tetracosanoyl)-sphing-4-enine + Phosphatidyl choline(plasmodium,C18:2,C18:2) ⇌ Diacylglycerol(plasmodium,C18:2,C18:2) + N-(tetracosanoyl)-sphing-4-enine-1-phosphocholine  (golgi apparatus)

706. Peptidoglycan glycosyltransferase (PGGT2)
   Undecaprenyl-diphospho-N-acetylmuramoyl-(N-acetylglucosamine)-L-alanyl-D-glutamyl-L-lysyl-D-alanyl-D-alanine ⇌ Peptidoglycan + Undecaprenyl diphosphate  (cytosol)

707. Peptidoglycan subunit synthesis Synechocystis sp. PCC6803 (PPTGS_Syn_1)
   Undecaprenyl-diphospho-N-acetylmuramoyl-(N-acetylglucosamine)-L-ala-D-glu-meso-2,6-diaminopimeloyl-D-ala-D-ala ⇌ Peptidoglycan + H+ + Undecaprenyl diphosphate  (cytosol)

708. Undecaprenyl-diphosphate synthase (UDPDPS3)
   7 Isopentenyl diphosphate + Trans,trans,cis-Geranylgeranyl diphosphate ⇌ 7 Diphosphate + Undecaprenyl diphosphate  (cytosol)

709. 1.1.1.43-RXN (PGLCNDH_1)
   6-Phospho-2-dehydro-D-gluconate + H+ + NADPH ⇌ 6-Phospho-D-gluconate + NADP+  (cytosol)

710. Phosphatidylglycerol synthase (Saureus) (PGSA_SA)
   0.02 CDPdiacylglycerol (Saureus) + Glycerol 3-phosphate ⇌ CMP + H+ + 0.02 Phosphatidylglycerophosphate (Saureus)  (cytosol)

711. Phosphatidylglycerol phosphate phosphatase (Saureus) (PGPP_SA)
   H2O + 0.02 Phosphatidylglycerophosphate (Saureus) ⇌ 0.02 Phosphatidylglycerol (Saureus) + Phosphate  (cytosol)

712. PHB synthetase (PHBS_syn_1)
   (R)-3-Hydroxybutyryl-CoA ⇌ CoA + Poly-beta-hydroxybutyrate  (cytosol)

713. PHOSPHOLIPID
   0.12 2-Acyl-sn-glycero-3-phosphoethanolamine (n-C16:0) + 0.168 Cardiolipin (tetrahexadecanoyl, n-C16:0) + 0.548 Phosphatidylethanolamine (dihexadecanoyl, n-C16:0) + 0.302 Phosphatidylglycerol (dihexadecanoyl, n-C16:0) ⇌ Phospholipid c  (cytosol)

714. Photon split (PHOTON_E1)
   Light ⇌ Photons  (thylakoid)

715. Photons of 680nm (PHOTON680)
   Photons ⇌ Photons with 680nm wavelength  (thylakoid)

716. Photosystem II (PSIIa)
   Photons with 680nm wavelength + PSII reaction center P680 + Internal bound plastoquinone of the Photosystem II ⇌ Positive charged reaction centre of the Photosystem II + Internal bound semiquinone radical of the Photosystem II  (thylakoid)

717. Photons of 700nm (PHOTON700)
   Photons ⇌ Photons with 700nm wavelength  (thylakoid)

718. Palmitoyl-lipoteichoic acid synthesis (n=24), linked, glucose substituted (PLTAS)
   Palmitoyllipoteichoic acid (n=24) + 24 UDPglucose ⇌ Palmitoyllipoteichoic acid (n=24) + 24 UDP  (cytosol)

719. Inorganic triphosphatase, mitochondrial (PPA2m), EC 3.6.1.25
   H2O + Inorganic triphosphate ⇌ H+ + Phosphate + Diphosphate  (mitochondria)

720. Protoporphyrinogen oxidase(anaerobic),mitochondrial (PPPGO3m)
   3 Fumarate + Protoporphyrinogen IX ⇌ Protoporphyrin + 3 Succinate  (mitochondria)

721. Protoporphyrinogen oxidase(anaerobic),mitochondrial (PPPGO5m)
   3 NAD+ + Protoporphyrinogen IX ⇌ 3 H+ + 3 NADH + Protoporphyrin  (mitochondria)

722. Protoporphyrinogen oxidase(anaerobic),mitochondrial (PPPGO6m)
   3 NADP+ + Protoporphyrinogen IX ⇌ 3 H+ + 3 NADPH + Protoporphyrin  (mitochondria)

723. Protoporphyrinogen oxidase (PPPGO_mt)
   1.5 O2 + Protoporphyrinogen IX ⇌ 3 H2O + Protoporphyrin  (mitochondria)

724. Phosphonate hydrogenase (periplasm) (PPTHpp)
   H2O + Phosphonate ⇌ Hydrogen + Phosphate  (periplasm)

725. Plastoquinone biosynthesis 1 (PQBS1)
   3-Nonaprenyl-4-hydroxybenzoate ⇌ 2-Methyl-6-solanyl-1,4-benzoquinol + H2O  (cytosol)

726. Peroxidase (multiple substrates) (PRDXl), EC 1.11.1.21, 1.11.1.6, 1.11.1.7
   Hydrogen peroxide + Methanol ⇌ Formaldehyde + 2 H2O  (lysosome)

727. Prenyl transferase (PREN)
   Farnesyl diphosphate + 4 Isopentenyl diphosphate ⇌ All-trans-Heptaprenyl diphosphate + 4 Diphosphate  (cytosol)

728. Provitamin D3 synthase (PROVITS)
   Cholesterol + NAD+ ⇌ H+ + NADH + 7-Dehydrocholesterol; Provitamin D3  (cytosol)

729. Pyrimidine nucleoside phosphorylase pyrimidine nucleoside (PYNP4)
   Phosphate + Pyrimidine nucleoside ⇌ Pyrimidine + Alpha-D-Ribose 1-phosphate  (cytosol)

730. Ribulose-1,5-bisphosphate carboxylase/oxygenase (RBCh_2)
   O2 + D-Ribulose 1,5-bisphosphate ⇌ 2-Phosphoglycolate + 3-Phospho-D-glycerate + 2 H+  (peroxisome/glyoxysome)

731. Ribulose-bisphosphate carboxylase (RBPC_1)
   CO2 + H2O + D-Ribulose 1,5-bisphosphate ⇌ 2 3-Phospho-D-glycerate + 2 H+  (peroxisome/glyoxysome)

732. RE0702 (RE0702C)
   Hydrogen peroxide + H+ + Thiocyanate ⇌ Hypothiocyanite + H2O  (cytosol)

733. RE0702 (RE0702E)
   Hydrogen peroxide + H+ + Thiocyanate ⇌ Hypothiocyanite + H2O  (extracellular space)